Lactobacillus helveticus R0052 (Tjmoutinho/Lactobacillus): Glutathione metabolism
Organism: Lactobacillus helveticus R0052
3 reactions and 3 genes.
The model file names no subsystems; reactions are grouped by the subsystem or pathway that their identifiers have in BiGG, VMH, KEGG or MetaCyc, so a group may be only a fragment of its pathway.

reaction | equation | compartment | EC | gene rule | PMID
L-cysteinylglycine dipeptidase | H2O + Cys-Gly <=> Glycine + L-Cysteine | cytosol | 3.4.11.1, 3.4.11.2, 3.4.11.23 | 880633_._7_._peg_._620 or 880633_._7_._peg_._1521 | -
glutathione gamma-glutamylaminopeptidase | L-Glutamate + Cys-Gly => H2O + GSH | cytosol | 2.3.2.2, 3.4.19.13 | - | -
Thiosulfate:thiol sulfurtransferase | 2 GSH + H2S2O3 <=> H+ + Sulfite + Oxidized glutathione + H2S | cytosol | 2.8.1.3 | 880633_._7_._peg_._860 | -

Genes: 880633_._7_._peg_._620, 880633_._7_._peg_._1521, 880633_._7_._peg_._860